Glycerolipid metabolism in Clostridium dakarense FF1
Subsystem of EMBL GEMs Clostridium dakarense FF1, a genome-scale metabolic model of Clostridium dakarense FF1. It holds 3 reactions and 5 genes.
The model file names no subsystems; reactions are grouped by the subsystem or pathway that their identifiers have in BiGG, VMH, KEGG or MetaCyc, so a group may be only a fragment of its pathway.

1. Alcohol dehydrogenase  glycerol  NADP (ALCD19y), EC 1.1.1.72
   D-Glyceraldehyde + H+ + Nicotinamide adenine dinucleotide phosphate - reduced → Glycerol + Nicotinamide adenine dinucleotide phosphate  (cytosol)
   Genes: WP_042277077.1

2. Glycerol dehydratase (GLYCDH), EC 4.2.1.30
   Glycerol → H2O + 3-Hydroxypropanal  (cytosol)
   Genes: WP_042273729.1 and WP_042273731.1 and WP_042273733.1

3. Dihydroxyacetone kinase (DHAK), EC 2.7.1.29
   ATP + Dihydroxyacetone → ADP + Dihydroxyacetone phosphate + H+  (cytosol)
   Genes: WP_042274319.1

Genes: WP_042277077.1, WP_042274319.1, WP_042273729.1, WP_042273731.1, WP_042273733.1